PlantCoreMetabolism v2.0.0 (corihart/Thesis_code): Rubiscoshunt
Organism: an organism or community that the file does not name
14 reactions.

reaction | equation | compartment | EC | gene rule | PMID
RIBULP3EPIM-RXN:ribulose phosphate 3-epimerase | RIBULOSE-5P <=> XYLULOSE-5-PHOSPHATE | cytoplasm | 5.1.3.1 | - | -
3PGAREARR-RXN:Phosphoglycerate mutase | 3-Phosphoglycerate <=> 2-PG | cytoplasm | 5.4.2.1 | - | -
2PGADEHYDRAT-RXN:Phosphopyruvate hydratase | 2-PG <=> H2O + PHOSPHO-ENOL-PYRUVATE | cytoplasm | 4.2.1.11 | - | -
PEPDEPHOS-RXN:Pyruvate kinase | 0.85 H+ + 0.5 ADP + 0.5 aADP + PHOSPHO-ENOL-PYRUVATE => 0.35 aATP + Pyruvate + 0.65 ATP | cytoplasm | 2.7.1.40 | - | -
RIBULOSE-BISPHOSPHATE-CARBOXYLASE-RXN:Ribulose-bisphosphate carboxylase | H2O + CARBON-DIOXIDE + D-RIBULOSE-15-P2 => 2 3-Phosphoglycerate + 2 H+ | plastid | 4.1.1.39 | - | -
3PGAREARR-RXN:Phosphoglycerate mutase | 3-Phosphoglycerate <=> 2-PG | plastid | 5.4.2.1 | - | -
2PGADEHYDRAT-RXN:Phosphopyruvate hydratase | 2-PG <=> H2O + PHOSPHO-ENOL-PYRUVATE | plastid | 4.2.1.11 | - | -
PEPDEPHOS-RXN:Pyruvate kinase | 0.9 H+ + PHOSPHO-ENOL-PYRUVATE + 0.2 aADP + 0.8 ADP => 0.1 aATP + Pyruvate + 0.9 ATP | plastid | 2.7.1.40 | - | -
PHOSPHORIBULOKINASE-RXN:Phosphoribulokinase | RIBULOSE-5P + 0.1 aATP + 0.9 ATP => 0.9 H+ + D-RIBULOSE-15-P2 + 0.8 ADP + 0.2 aADP | plastid | 2.7.1.19 | - | -
1TRANSKETO-RXN:Transketolase | Glyceraldehyde3-phosphate + D-SEDOHEPTULOSE-7-P <=> RIBOSE_5P + XYLULOSE-5-PHOSPHATE | plastid | 2.2.1.1 | - | -
RIB5PISOM-RXN:Ribose 5-phosphate epimerase | RIBOSE_5P <=> RIBULOSE-5P | plastid | 5.3.1.6 | - | -
RIBULP3EPIM-RXN:ribulose phosphate 3-epimerase | RIBULOSE-5P <=> XYLULOSE-5-PHOSPHATE | plastid | 5.1.3.1 | - | -
2TRANSKETO-RXN:Transketolase | ERYTHROSE-4P + XYLULOSE-5-PHOSPHATE <=> FRUCTOSE-6P + Glyceraldehyde3-phosphate | plastid | 2.2.1.1 | - | -
TRANSALDOL-RXN:Transaldolase | Glyceraldehyde3-phosphate + D-SEDOHEPTULOSE-7-P <=> ERYTHROSE-4P + FRUCTOSE-6P | plastid | 2.2.1.2 | - | -